# De Novo Triacylglycerol Biosynthesis TG(i-21:0/22:0/13:0) (SMP0148295)

Organism: Mus musculus
Category: Metabolite Pathway / Metabolic

## Summary
A triglyceride (TG, triacylglycerol, TAG, or triacylglyceride) is an ester derived from glycerol and three fatty acids. Triglycerides are the main constituents of body fat in humans and other animals, as well as vegetable fat. They are also present in the blood to enable the bidirectional transference of adipose fat and blood glucose from the liver, and are a major component of human skin oils. (Wikipedia) De novo biosynthesis of triglycerides is also known as the phosphatidic acid pathway, and it is mainly associated with the liver and adipose tissue. All membrane-localized enzymes are coloured dark green in the image. First, dihydroxyacetone phosphate (or glycerone phosphate) from glycolysis is used by the cytosolic enzyme glycerol-3-phosphate dehydrogenase [NAD(+)] to synthesize sn-glycerol 3-phosphate. Second, the mitochondrial outer membrane enzyme glycerol-3-phosphate acyltransferase esterifies an acyl-group to the sn-1 position of sn-glycerol 3-phosphate to form 1-acyl-sn-glycerol 3-phosphate (lysophosphatidic acid or LPA). The next three steps are localized to the endoplasmic reticulum membrane. The enzyme 1-acyl-sn-glycerol-3-phosphate acyltransferase converts LPA into phosphatidic acid (1,2-diacyl-sn-glycerol 3-phosphate) by esterifying an acyl-group to the sn-2 position of the glycerol backbone. Next, magnesium-dependent phosphatidate phosphatase catalyzes the conversion of phosphatidic acid into diacylglycerol. Last, the enzyme diacylglycerol O-acyltransferase synthesizes triacylglycerol from diacylglycerol and a fatty acyl-CoA.

## Proteins
Glycerol-3-phosphate dehydrogenase [NAD(+)], cytoplasmic (Gpd1, P13707)

## Metabolites
Coenzyme A; DG(i-21:0/22:0/0:0); Dihydroxyacetone phosphate; Docosanoyl-CoA; Glycerol 3-phosphate; Hydrogen Ion; Isoheneicosanoyl-CoA; LysoPA(i-21:0/0:0); NAD; NADH; PA(i-21:0/22:0); Phosphate; TG(i-21:0/22:0/13:0); Tridecanoyl-CoA; Water

## Reactions among these elements
1. Dihydroxyacetone phosphate + NADH => Glycerol 3-phosphate + NAD; catalysed by Glycerol-3-phosphate dehydrogenase [NAD(+)], cytoplasmic (Gpd1)
2. Isoheneicosanoyl-CoA + Glycerol 3-phosphate => Coenzyme A + LysoPA(i-21:0/0:0); catalysed by Glycerol-3-phosphate acyltransferase (Gpam)
3. LysoPA(i-21:0/0:0) + Docosanoyl-CoA => Coenzyme A + PA(i-21:0/22:0); catalysed by 1-Acyl-sn-glycerol-3-phosphate acyltransferase
4. PA(i-21:0/22:0) + Water => DG(i-21:0/22:0/0:0) + Phosphate; catalysed by Phosphatidate phosphatase
5. DG(i-21:0/22:0/0:0) + Tridecanoyl-CoA => TG(i-21:0/22:0/13:0) + Coenzyme A; catalysed by Diacylglycerol O-acyltransferase

## References
PMID 3027100, PMID 3755721, PMID 3015943, PMID 1721057, PMID 16682971, PMID 16141072, PMID 9299423, PMID 14656967, PMID 15367102, PMID 11792863, PMID 11138012, PMID 9789033